One subsystem of SRR9220524.asm1 (Gibbons-Lab/2021_microbiome_course_data), a genome-scale metabolic model of an organism or community that the file does not name: 4 reactions and 1 gene.
The model file names no subsystems; reactions are grouped by the subsystem or pathway that their identifiers have in BiGG, VMH, KEGG or MetaCyc, so a group may be only a fragment of its pathway.

1. Alpha-glucuronidase, de-branching xylan
   H2O + Xylan (4 backbone units, 1 glcur side chain) ⇌ D-Glucuronate + Xylotetraose  (cytosol)

2. Exo-xylosidase
   3 H2O + Xylotetraose ⇌ 4 D-Xylose  (cytosol)
   Genes: k141_51_17

3. Exo-xylosidase
   2 H2O + Xylotriose ⇌ 3 D-Xylose  (cytosol)
   Genes: k141_51_17

4. Exo-xylosidase
   H2O + Xylobiose ⇌ 2 D-Xylose  (cytosol)
   Genes: k141_51_17

Subsystem: Xylan Metabolism